A KEGG organism pathway
Organism: Streptococcus suis 98HAH33 (serotype 2) (Prokaryotes > Bacteria > Bacilli > Streptococcus)
Genes are placed on KEGG's reference pathway by orthology. The organism may not use every step.
Only part of this genome's gene assignments is listed here.

Reactions
  L-Tyrosine <=> 3-(4-Hydroxyphenyl)pyruvate. L-Tyrosine + 2-Oxoglutarate <=> 3-(4-Hydroxyphenyl)pyruvate + L-Glutamate (R00734, EC 2.6.1.9). Catalysed by histidinol-phosphate aminotransferase: SSU98_0821.
  Prephenate => 3-(4-Hydroxyphenyl)pyruvate. Prephenate + NAD+ <=> 3-(4-Hydroxyphenyl)pyruvate + CO2 + NADH + H+ (R01728, EC 1.3.1.12). Catalysed by prephenate dehydrogenase: SSU98_1276.

This pathway is Novobiocin biosynthesis - Streptococcus suis 98HAH33 (serotype 2).
KEGG pathway ssv00401
Class: Metabolism > Biosynthesis of other secondary metabolites
